AGORA 1.03 Achromobacter xylosoxidans A8: Vitamin B2 metabolism
Organism: Achromobacter xylosoxidans A8
16 reactions and 15 genes.

1. 3,4-Dihydroxy-2-butanone-4-phosphate synthase (DB4PS), EC 4.1.99.12
   D-ribulose 5-phosphate(2-) => 3,4-dihydroxy-2-butanone 4-phosphate + Formate + proton  (cytosol)
   Genes: 762376.5.peg.5569 or 762376.5.peg.57

2. riboflavin synthase (RBFSa), EC 2.5.1.78, 2.5.1.9
   4-(1-D-Ribitylamino)-5-aminouracil + 3,4-dihydroxy-2-butanone 4-phosphate => 6,7-Dimethyl-8-(1-D-ribityl)lumazine + 2 Water + hydrogenphosphate  (cytosol)
   Genes: 762376.5.peg.5568

3. riboflavin synthase (RBFSb), EC 2.5.1.9
   2 6,7-Dimethyl-8-(1-D-ribityl)lumazine => 4-(1-D-Ribitylamino)-5-aminouracil + Riboflavin  (cytosol)
   Genes: 762376.5.peg.2616

4. flavin reductase (NAD) (FLVRx), EC 1.5.1.36, 1.5.1.41
   proton + Nicotinamide adenine dinucleotide - reduced + Riboflavin => Nicotinamide adenine dinucleotide + Reduced riboflavin  (cytosol)
   Genes: g.3268.peg.1927

5. Riboflavin Kinase (RBFK), EC 2.7.1.26
   ATP + Riboflavin => ADP + FMN + proton  (cytosol)
   Genes: 762376.5.peg.4084

6. FMN Adenylyltransferase (FMNAT), EC 2.7.7.2
   ATP + FMN + proton => Flavin adenine dinucleotide oxidized + Diphosphate  (cytosol)
   Genes: 762376.5.peg.4084

7. FMN reductase (FMNRx), EC 1.5.1.-, 1.5.1.36, 1.5.1.39
   FMN + proton + Nicotinamide adenine dinucleotide - reduced => Reduced FMN + Nicotinamide adenine dinucleotide  (cytosol)
   Genes: g.3268.peg.2576

8. Ferroxidase (FERO), EC 1.16.3.1
   4 Fe2+ + 4 proton + O2 => 4 Fe3+ + 2 Water  (cytosol)
   Genes: g.3268.peg.2291 or g.3268.peg.2190

9. GTP cyclohydrolase II (GTPCII)
   GTP + 3 Water => 2,5-Diamino-6-hydroxy-4-(5-phosphoribosylamino)-pyrimidine + Formate + 2 proton + Diphosphate  (cytosol)
   Genes: g.3268.peg.5928

10. diaminohydroxyphosphoribosylaminopyrimidine deaminase (DHPPDA)
   2,5-Diamino-6-hydroxy-4-(5-phosphoribosylamino)-pyrimidine + Water + proton => 5-Amino-6-(5-phosphoribosylamino)uracil + Ammonium  (cytosol)
   Genes: (g.3268.peg.6419) and (g.3268.peg.6419)

11. 5-amino-6-(5-phosphoribosylamino)uracil reductase (APRAUR), EC 1.1.1.193
   5-Amino-6-(5-phosphoribosylamino)uracil + proton + Nicotinamide adenine dinucleotide phosphate - reduced => 5-Amino-6-(5-phosphoribitylamino)uracil + Nicotinamide adenine dinucleotide phosphate  (cytosol)
   Genes: 762376.5.peg.680

12. pyrimidine phosphatase (PMDPHT), EC 3.1.3.-, 3.1.3.104
   5-Amino-6-(5-phosphoribitylamino)uracil + Water => 4-(1-D-Ribitylamino)-5-aminouracil + hydrogenphosphate  (cytosol)
   Genes: unknown gene

13. GTP cyclohydrolase II (25drapp) (GTPCII2), EC 3.5.4.25
   GTP + 3 Water => 2,5-Diamino-6-(ribosylamino)-4-(3H)-pyrimidinone 5-phosphate + Formate + 2 proton + Diphosphate  (cytosol)
   Genes: 762376.5.peg.5569

14. diaminohydroxyphosphoribosylaminopryrimidine deaminase (25drapp) (DHPPDA2), EC 3.5.4.26
   2,5-Diamino-6-(ribosylamino)-4-(3H)-pyrimidinone 5-phosphate + Water + proton => 5-Amino-6-(5-phosphoribosylamino)uracil + Ammonium  (cytosol)
   Genes: 762376.5.peg.680

15. GTP diphosphokinase (GTPDPK), EC 2.7.6.5
   ATP + GTP => AMP + Guanosine 3-diphosphate 5-triphosphate + proton  (cytosol)
   Genes: ((g.3268.peg.2)) or ((g.3268.peg.2997))

16. 5-Nucleotidase (dTMP) (NTD5_a), EC 3.1.3.35, 3.1.3.5, 3.1.3.89
   Water + NMN => hydrogenphosphate + N-Ribosylnicotinamide  (cytosol)
   Genes: g.3268.peg.2843